One subsystem of T_maritima_iLJ478 (ankueken/network_reduction_by_balanced_complexes), a genome-scale metabolic model of an organism or community that the file does not name: 16 reactions.
The model file names no subsystems; reactions are grouped by the subsystem or pathway that their identifiers have in BiGG, VMH, KEGG or MetaCyc, so a group may be only a fragment of its pathway.

- D-Glucose 6-phosphate + NADP+ => 6-phospho-D-glucono-1,5-lactone + H+ + NADPH in the cytosol. Glucose 6-phosphate dehydrogenase (EC 1.1.1.363, 1.1.1.49), no gene assigned.
- 6-phospho-D-glucono-1,5-lactone + H2O => 6-Phospho-D-gluconate + H+ in the cytosol. 6-phosphogluconolactonase (EC 3.1.1.31), no gene assigned.
- 6-Phospho-D-gluconate + NADP+ => CO2 + NADPH + D-Ribulose 5-phosphate in the cytosol. Phosphogluconate dehydrogenase (EC 1.1.1.351, 1.1.1.44), no gene assigned.
- D-Ribulose 5-phosphate => D-Xylulose 5-phosphate in the cytosol. Ribulose 5-phosphate 3-epimerase (EC 5.1.3.1), no gene assigned.
- D-Erythrose 4-phosphate + D-Xylulose 5-phosphate => Glyceraldehyde 3-phosphate + D-Fructose 6-phosphate in the cytosol. Transketolase (EC 2.2.1.1), no gene assigned.
- D-Erythrose 4-phosphate + D-Fructose 6-phosphate => Glyceraldehyde 3-phosphate + Sedoheptulose 7-phosphate in the cytosol. Transaldolase (EC 2.2.1.2), no gene assigned.
- Glyceraldehyde 3-phosphate + Sedoheptulose 7-phosphate => D-Erythrose 4-phosphate + D-Fructose 6-phosphate in the cytosol. Transaldolase (EC 2.2.1.2), no gene assigned.
- Glyceraldehyde 3-phosphate + D-Fructose 6-phosphate => D-Erythrose 4-phosphate + D-Xylulose 5-phosphate in the cytosol. Transketolase (EC 2.2.1.1), no gene assigned.
- D-Xylulose 5-phosphate + Alpha-D-Ribose 5-phosphate => Glyceraldehyde 3-phosphate + Sedoheptulose 7-phosphate in the cytosol. Transketolase (EC 2.2.1.1), no gene assigned.
- Glyceraldehyde 3-phosphate + Pyruvate => 2-Dehydro-3-deoxy-D-gluconate 6-phosphate in the cytosol. 2-dehydro-3-deoxy-phosphogluconate aldolase (EC 4.1.2.14, 4.1.2.55), no gene assigned.
- 2-Dehydro-3-deoxy-D-gluconate 6-phosphate => Glyceraldehyde 3-phosphate + Pyruvate in the cytosol. 2-dehydro-3-deoxy-phosphogluconate aldolase (EC 4.1.2.14, 4.1.2.55), no gene assigned.
- Glyceraldehyde 3-phosphate + Sedoheptulose 7-phosphate => D-Xylulose 5-phosphate + Alpha-D-Ribose 5-phosphate in the cytosol. Transketolase (EC 2.2.1.1), no gene assigned.
- Alpha-D-Ribose 5-phosphate => D-Ribulose 5-phosphate in the cytosol. Ribose-5-phosphate isomerase (EC 5.3.1.6), no gene assigned.
- D-Ribulose 5-phosphate => Alpha-D-Ribose 5-phosphate in the cytosol. Ribose-5-phosphate isomerase (EC 5.3.1.6), no gene assigned.
- D-Xylulose 5-phosphate => D-Ribulose 5-phosphate in the cytosol. Ribulose 5-phosphate 3-epimerase (EC 5.1.3.1), no gene assigned.
- 6-Phospho-D-gluconate => 2-Dehydro-3-deoxy-D-gluconate 6-phosphate + H2O in the cytosol. 6-phosphogluconate dehydratase (EC 4.2.1.12), no gene assigned.

Subsystem: Pentose phosphate pathway